Pathway: Microbial metabolism in diverse environments - Sutcliffiella horikoshii (part 2 of 2)
KEGG pathway bhk01120
Organism: Sutcliffiella horikoshii (Prokaryotes > Bacteria > Bacilli > Sutcliffiella)
The steps and any description are KEGG's general ones. This genome's genes are matched to them by orthology.

Further reactions:
- Oxaloacetate <=> Phosphoenolpyruvate. ATP + Oxaloacetate <=> ADP + Phosphoenolpyruvate + CO2 (R00341, EC 4.1.1.49). Catalysed by phosphoenolpyruvate carboxykinase (ATP): B4U37_17415.
- Nitrite <=> Ammonia. Ammonia + 2 H2O + 6 Oxidized ferredoxin <=> Nitrite + 6 Reduced ferredoxin + 6 H+ (R00790, EC 1.7.7.1). Catalysed by ferredoxin-nitrite reductase: B4U37_02475.
- Thiosulfate <=> Tetrathionate. 2 Thiosulfate + Decylubiquinone <=> Tetrathionate + Decylubiquinol (R07177, EC 1.8.5.2). Catalysed by thiosulfate dehydrogenase (quinone) large subunit: B4U37_05135.
- (S)-Malate <=> Oxaloacetate. (S)-Malate + Quinone <=> Oxaloacetate + Hydroquinone (R00361, EC 1.1.5.4). Catalysed by malate dehydrogenase (quinone): B4U37_21285.
- Acetaldehyde <=> Acetate. Acetaldehyde + NAD+ + H2O <=> Acetate + NADH + H+ (R00710, EC 1.2.1.3). Catalysed by aldehyde dehydrogenase (NAD+): B4U37_04090, B4U37_11775.
- Acetaldehyde <=> Acetate. Acetaldehyde + NADP+ + H2O <=> Acetate + NADPH + H+ (R00711, EC 1.2.1.-). Catalysed by aldehyde dehydrogenase: B4U37_11430.
- Glycolate <=> Glyoxylate. Glycolate + Oxygen <=> Glyoxylate + Hydrogen peroxide (R00475, EC 1.1.3.15). Catalysed by glycolate dehydrogenase FAD-linked subunit: B4U37_04430; glycolate dehydrogenase iron-sulfur subunit: B4U37_04425.
- Glycolate <=> Glyoxylate. Glycolate + Acceptor <=> Glyoxylate + Reduced acceptor (R00476, EC 1.1.99.14). Catalysed by glycolate dehydrogenase FAD-linked subunit: B4U37_04430; glycolate dehydrogenase iron-sulfur subunit: B4U37_04425.
- Glycolate <=> Glyoxylate. Glycolate + NAD+ <=> Glyoxylate + NADH + H+ (R00717, EC 1.1.1.26). Catalysed by glyoxylate reductase: B4U37_18350.
- (S)-Malate <=> Glyoxylate. (S)-Malate + CoA <=> Acetyl-CoA + H2O + Glyoxylate (R00472, EC 2.3.3.9). Catalysed by malate synthase: B4U37_06565.
- Pyruvate <=> Phosphoenolpyruvate. ATP + Pyruvate <=> ADP + Phosphoenolpyruvate (R00200, EC 2.7.1.40). Catalysed by pyruvate kinase: B4U37_16740.
- Pyruvate <=> Acetyl-CoA. Pyruvate + CoA + NAD+ <=> Acetyl-CoA + CO2 + NADH + H+ (R00209, EC 1.2.1.104). Catalysed by pyruvate dehydrogenase E1 component subunit alpha: B4U37_09065; pyruvate dehydrogenase E1 component subunit beta: B4U37_09070; dihydrolipoyl dehydrogenase: B4U37_09080, B4U37_11705, B4U37_14085; pyruvate dehydrogenase E2 component (dihydrolipoyllysine-residue acetyltransferase): B4U37_09075.
- Succinate semialdehyde <=> Succinate. Succinate semialdehyde + NAD+ + H2O <=> Succinate + NADH + H+ (R00713, EC 1.2.1.16). Catalysed by succinate-semialdehyde dehydrogenase / glutarate-semialdehyde dehydrogenase: gabD.
- Succinate semialdehyde <=> Succinate. Succinate semialdehyde + NADP+ + H2O <=> Succinate + NADPH + H+ (R00714, EC 1.2.1.16, 1.2.1.79). Catalysed by succinate-semialdehyde dehydrogenase / glutarate-semialdehyde dehydrogenase: gabD.
- (S)-3-Hydroxybutanoyl-CoA <=> Acetoacetyl-CoA. (S)-3-Hydroxybutanoyl-CoA + NADP+ <=> Acetoacetyl-CoA + NADPH + H+ (R01976, EC 1.1.1.157). Catalysed by 3-hydroxybutyryl-CoA dehydrogenase: B4U37_11770, B4U37_20570.
- L-Glutamate <=> L-Glutamine. 2 L-Glutamate + NADP+ <=> L-Glutamine + 2-Oxoglutarate + NADPH + H+ (R00114, EC 1.4.1.13). Catalysed by glutamate synthase (NADPH) large chain: B4U37_05250.
- L-Glutamate <=> 2-Oxoglutarate. L-Glutamate + NAD+ + H2O <=> 2-Oxoglutarate + Ammonia + NADH + H+ (R00243, EC 1.4.1.2, 1.4.1.3). Catalysed by glutamate dehydrogenase: B4U37_12955; glutamate dehydrogenase (NAD(P)+): B4U37_19745.
- 2-Oxoglutarate <=> Succinyl-CoA. 2-Oxoglutarate + CoA + NAD+ <=> Succinyl-CoA + CO2 + NADH + H+ (R08549, EC 1.2.1.105). Catalysed by 2-oxoglutarate dehydrogenase E1 component: B4U37_04025; dihydrolipoyl dehydrogenase: B4U37_09080, B4U37_11705, B4U37_14085; 2-oxoglutarate dehydrogenase E2 component (dihydrolipoamide succinyltransferase): B4U37_04030.
- L-Glutamyl-tRNA(Glu) <=> (S)-4-Amino-5-oxopentanoate. L-Glutamyl-tRNA(Glu) + NADPH + H+ <=> (S)-4-Amino-5-oxopentanoate + tRNA(Glu) + NADP+ (R04109, EC 1.2.1.70). Catalysed by glutamyl-tRNA reductase: B4U37_16175.
- (S)-4-Amino-5-oxopentanoate <=> 5-Aminolevulinate. 5-Aminolevulinate <=> (S)-4-Amino-5-oxopentanoate (R02272, EC 5.4.3.8). Catalysed by glutamate-1-semialdehyde 2,1-aminomutase: B4U37_05260, B4U37_16150.
- 5-Aminolevulinate <=> Porphobilinogen. 2 5-Aminolevulinate <=> Porphobilinogen + 2 H2O (R00036, EC 4.2.1.24). Catalysed by porphobilinogen synthase: B4U37_16155.
- Porphobilinogen <=> Hydroxymethylbilane. 4 Porphobilinogen + H2O <=> Hydroxymethylbilane + 4 Ammonia (R00084, EC 2.5.1.61). Catalysed by hydroxymethylbilane synthase: B4U37_16165.
- Hydroxymethylbilane <=> Uroporphyrinogen III. Hydroxymethylbilane <=> Uroporphyrinogen III + H2O (R03165, EC 4.2.1.75). Catalysed by uroporphyrinogen-III synthase: B4U37_16160.
- Uroporphyrinogen III <=> Precorrin 2. 2 S-Adenosyl-L-methionine + Uroporphyrinogen III <=> 2 S-Adenosyl-L-homocysteine + Precorrin 2 (R03194, EC 2.1.1.107). Catalysed by uroporphyrin-III C-methyltransferase: B4U37_02485.
- Isocitrate <=> Glyoxylate. Isocitrate <=> Succinate + Glyoxylate (R00479, EC 4.1.3.1). Catalysed by isocitrate/methylisocitrate lyase: B4U37_06570.
- 3-Phospho-D-glycerate <=> 3-Phosphonooxypyruvate. 3-Phospho-D-glycerate + NAD+ <=> 3-Phosphonooxypyruvate + NADH + H+ (R01513, EC 1.1.1.95). Catalysed by D-3-phosphoglycerate dehydrogenase / 2-oxoglutarate reductase: B4U37_13010.
- Glycerone phosphate <=> Methylglyoxal. Glycerone phosphate <=> Methylglyoxal + Orthophosphate (R01016, EC 4.2.3.3). Catalysed by methylglyoxal synthase: B4U37_12675.
- D-Ribose 5-phosphate <=> 5-Phospho-alpha-D-ribose 1-diphosphate. ATP + D-Ribose 5-phosphate <=> AMP + 5-Phospho-alpha-D-ribose 1-diphosphate (R01049, EC 2.7.6.1). Catalysed by ribose-phosphate pyrophosphokinase: B4U37_00295.
- D-Lysine <=> 6-Amino-2-oxohexanoate. D-Lysine + 2-Oxo acid <=> 6-Amino-2-oxohexanoate + D-Amino acid (R02851, EC 2.6.1.21). Catalysed by D-alanine transaminase: B4U37_11205.
- L-Serine <=> O-Acetyl-L-serine. L-Serine + Acetyl-CoA <=> O-Acetyl-L-serine + CoA (R00586, EC 2.3.1.30). Catalysed by serine O-acetyltransferase: B4U37_00550.
- Hydrogen sulfide + O-Acetyl-L-serine <=> Acetate + L-Cysteine. O-Acetyl-L-serine + Hydrogen sulfide <=> L-Cysteine + Acetate (R00897, EC 2.5.1.47). Catalysed by cysteine synthase: B4U37_00425, B4U37_17165.
- L-Serine <=> 5,10-Methylenetetrahydromethanopterin. L-Serine + 5,6,7,8-Tetrahydromethanopterin <=> 5,10-Methylenetetrahydromethanopterin + Glycine + H2O (R09099, EC 2.1.2.1). Catalysed by glycine hydroxymethyltransferase: B4U37_20415.
- 2-Phospho-D-glycerate <=> 3-Phospho-D-glycerate (R01518, EC 5.4.2.11, 5.4.2.12). Catalysed by 2,3-bisphosphoglycerate-dependent phosphoglycerate mutase: B4U37_02880, B4U37_04820, B4U37_18070; 2,3-bisphosphoglycerate-independent phosphoglycerate mutase: B4U37_18865; 2,3-bisphosphoglycerate-dependent phosphoglycerate mutase: B4U37_10775.
- alpha-D-Glucose 6-phosphate <=> beta-D-Fructose 6-phosphate (R02740, EC 5.3.1.9). Catalysed by glucose-6-phosphate isomerase: B4U37_17980.
- Homogentisate <=> 4-Maleylacetoacetate. Homogentisate + Oxygen <=> 4-Maleylacetoacetate (R02519, EC 1.13.11.5). Catalysed by homogentisate 1,2-dioxygenase: B4U37_11680.
- 2,3-Dihydroxytoluene <=> 2-Hydroxy-6-keto-2,4-heptadienoate. 2,3-Dihydroxytoluene + Oxygen <=> 2-Hydroxy-6-keto-2,4-heptadienoate (R04089, EC 1.13.11.2). Catalysed by catechol 2,3-dioxygenase: B4U37_05595.
- S-(Hydroxymethyl)glutathione <=> S-Formylglutathione. S-(Hydroxymethyl)glutathione + NAD+ <=> S-Formylglutathione + NADH + H+ (R06983, EC 1.1.1.284). Catalysed by S-(hydroxymethyl)glutathione dehydrogenase / alcohol dehydrogenase: B4U37_03370.
- Coenzyme F420 <=> Coenzyme F420-3. ATP + Coenzyme F420 + L-Glutamate <=> ADP + Coenzyme F420-3 + Orthophosphate (R09401, EC 6.3.2.32). Catalysed by gamma-F420-2:alpha-L-glutamate ligase: B4U37_16110.
- D-Gluconic acid <=> 6-Phospho-D-gluconate. ATP + D-Gluconic acid <=> ADP + 6-Phospho-D-gluconate (R01737, EC 2.7.1.12). Catalysed by gluconokinase: B4U37_05130, B4U37_19075.
- L-Aspartate 4-semialdehyde <=> (2S,4S)-4-Hydroxy-2,3,4,5-tetrahydrodipicolinate. L-Aspartate 4-semialdehyde + Pyruvate <=> (2S,4S)-4-Hydroxy-2,3,4,5-tetrahydrodipicolinate + H2O (R10147, EC 4.3.3.7). Catalysed by 4-hydroxy-tetrahydrodipicolinate synthase: B4U37_10235.
- 3-Hydroxypimeloyl-CoA <=> 3-Oxopimeloyl-CoA. 3-Hydroxypimeloyl-CoA + NAD+ <=> 3-Oxopimeloyl-CoA + NADH + H+ (R05305, EC 1.1.1.35). Catalysed by 3-hydroxyacyl-CoA dehydrogenase: B4U37_18590.
- 3-Oxopimeloyl-CoA <=> Glutaryl-CoA. 3-Oxopimeloyl-CoA + CoA <=> Glutaryl-CoA + Acetyl-CoA (R05586, EC 2.3.1.16). Catalysed by acetyl-CoA acyltransferase: B4U37_08505, B4U37_18585.
- Ammonia <=> L-Glutamine. ATP + L-Glutamate + Ammonia <=> ADP + Orthophosphate + L-Glutamine (R00253, EC 6.3.1.2). Catalysed by glutamine synthetase: B4U37_10440.
- Acrylic acid <=> Acrylamide. Acrylic acid + Ammonia <=> Acrylamide + H2O (R05551, EC 3.5.1.4). Catalysed by amidase: B4U37_04125, B4U37_05065.
- 3'-Phosphoadenylyl sulfate <=> Adenylyl sulfate. 3'-Phosphoadenylyl sulfate + H2O <=> Adenylyl sulfate + Orthophosphate (R00508, EC 3.1.3.7). Catalysed by bifunctional oligoribonuclease and PAP phosphatase NrnA: B4U37_16785.
- O-Succinyl-L-homoserine + Hydrogen sulfide <=> L-Homocysteine + Succinate (R01288, EC 2.5.1.48). Catalysed by cystathionine gamma-synthase: B4U37_01245.
- Thiosulfate <=> Sulfite. Thiosulfate + Cyanide ion <=> Sulfite + Thiocyanate (R01931, EC 2.8.1.1). Catalysed by thiosulfate/3-mercaptopyruvate sulfurtransferase: B4U37_12425.
- D-Glucose 1-phosphate <=> UDP-glucose. UTP + D-Glucose 1-phosphate <=> Diphosphate + UDP-glucose (R00289, EC 2.7.7.9). Catalysed by UTP--glucose-1-phosphate uridylyltransferase: B4U37_19340.
- UDP-glucose <=> UDP-glucuronate. UDP-glucose + H2O + 2 NAD+ <=> UDP-glucuronate + 2 NADH + 2 H+ (R00286, EC 1.1.1.22). Catalysed by UDPglucose 6-dehydrogenase: B4U37_19335.
- Ethanol <=> Acetaldehyde. Ethanol + NAD+ <=> Acetaldehyde + NADH + H+ (R00754, EC 1.1.1.1). Catalysed by S-(hydroxymethyl)glutathione dehydrogenase / alcohol dehydrogenase: B4U37_03370.
- D-Fructose 1-phosphate <=> Glycerone phosphate. D-Fructose 1-phosphate <=> Glycerone phosphate + D-Glyceraldehyde (R02568, EC 4.1.2.13). Catalysed by fructose-bisphosphate aldolase, class II: B4U37_20515.
- beta-D-Glucose <=> beta-D-Glucose 6-phosphate. ATP + beta-D-Glucose <=> ADP + beta-D-Glucose 6-phosphate (R01600, EC 2.7.1.2). Catalysed by glucokinase: B4U37_14910.
- alpha-D-Glucose <=> alpha-D-Glucose 6-phosphate. ATP + alpha-D-Glucose <=> ADP + alpha-D-Glucose 6-phosphate (R01786, EC 2.7.1.2). Catalysed by glucokinase: B4U37_14910.
- D-Glucose 1-phosphate <=> alpha-D-Glucose 6-phosphate (R00959, EC 5.4.2.2). Catalysed by phosphoglucomutase: B4U37_05815.
- Butanal <=> Butanoyl-CoA. Butanal + CoA + NAD+ <=> Butanoyl-CoA + NADH + H+ (R01172, EC 1.2.1.10, 1.2.1.87). Catalysed by acetaldehyde/propanal dehydrogenase: B4U37_13940.
- Butanoyl-CoA <=> Crotonoyl-CoA. Butanoyl-CoA + FAD <=> FADH2 + Crotonoyl-CoA (R01175, EC 1.3.8.1). Catalysed by butyryl-CoA dehydrogenase: B4U37_20560.
- L-Homoserine <=> O-Phospho-L-homoserine. ATP + L-Homoserine <=> ADP + O-Phospho-L-homoserine (R01771, EC 2.7.1.39). Catalysed by homoserine kinase: B4U37_18335.
- O-Phospho-L-homoserine <=> L-Threonine. O-Phospho-L-homoserine + H2O <=> L-Threonine + Orthophosphate (R01466, EC 4.2.3.1). Catalysed by threonine synthase: B4U37_18340.
- L-Threonine <=> Glycine. L-Threonine <=> Glycine + Acetaldehyde (R00751, EC 4.1.2.48). Catalysed by threonine aldolase: B4U37_11380.
- L-Homoserine <=> L-Aspartate 4-semialdehyde. L-Homoserine + NAD+ <=> L-Aspartate 4-semialdehyde + NADH + H+ (R01773, EC 1.1.1.3). Catalysed by homoserine dehydrogenase: B4U37_07905, B4U37_18345.
- L-Homoserine <=> L-Aspartate 4-semialdehyde. L-Homoserine + NADP+ <=> L-Aspartate 4-semialdehyde + NADPH + H+ (R01775, EC 1.1.1.3). Catalysed by homoserine dehydrogenase: B4U37_07905, B4U37_18345.
- L-Homoserine <=> O-Succinyl-L-homoserine. Succinyl-CoA + L-Homoserine <=> CoA + O-Succinyl-L-homoserine (R01777, EC 2.3.1.46). Catalysed by homoserine O-acetyltransferase/O-succinyltransferase: B4U37_07900.
- (S)-Lactate <=> Pyruvate. (S)-Lactate + NAD+ <=> Pyruvate + NADH + H+ (R00703, EC 1.1.1.27). Catalysed by L-lactate dehydrogenase: B4U37_14945.
- 4-Hydroxyphenylacetate <=> 3,4-Dihydroxyphenylacetate. 4-Hydroxyphenylacetate + Oxygen + NADH + H+ <=> 3,4-Dihydroxyphenylacetate + NAD+ + H2O (R02698, EC 1.14.14.9). Catalysed by 4-hydroxyphenylacetate 3-monooxygenase: B4U37_04110; anthranilate 3-monooxygenase (FAD) / 4-hydroxyphenylacetate 3-monooxygenase: B4U37_13975.
- N-Succinyl-LL-2,6-diaminoheptanedioate <=> LL-2,6-Diaminoheptanedioate. N-Succinyl-LL-2,6-diaminoheptanedioate + H2O <=> Succinate + LL-2,6-Diaminoheptanedioate (R02734, EC 3.5.1.18). Catalysed by succinyl-diaminopimelate desuccinylase: B4U37_17175.
- LL-2,6-Diaminoheptanedioate <=> meso-2,6-Diaminoheptanedioate (R02735, EC 5.1.1.7). Catalysed by diaminopimelate epimerase: B4U37_18300.
- meso-2,6-Diaminoheptanedioate <=> L-Lysine. meso-2,6-Diaminoheptanedioate <=> L-Lysine + CO2 (R00451, EC 4.1.1.20). Catalysed by diaminopimelate decarboxylase: B4U37_13185.
- D-Fructose <=> D-Fructose 1-phosphate. Protein N(pi)-phospho-L-histidine + D-Fructose <=> Protein histidine + D-Fructose 1-phosphate (R03232, EC 2.7.1.202). Catalysed by fructose PTS system EIIBC or EIIC component: B4U37_05875.
- D-Allose 6-phosphate <=> D-Allulose 6-phosphate (R09030, EC 5.3.1.6). Catalysed by ribose 5-phosphate isomerase B: B4U37_20425, B4U37_21070.
- 3-Hydroxy-3-(4-methylpent-3-en-1-yl)glutaryl-CoA <=> 7-Methyl-3-oxo-6-octenoyl-CoA. 3-Hydroxy-3-(4-methylpent-3-en-1-yl)glutaryl-CoA <=> 7-Methyl-3-oxo-6-octenoyl-CoA + Acetate (R08090, EC 4.1.3.4). Catalysed by hydroxymethylglutaryl-CoA lyase: B4U37_13435.
- 7-Methyl-3-oxo-6-octenoyl-CoA <=> 5-Methylhex-4-enoyl-CoA + Acetyl-CoA. 7-Methyl-3-oxo-6-octenoyl-CoA + CoA <=> 5-Methylhex-4-enoyl-CoA + Acetyl-CoA (R08091, EC 2.3.1.16). Catalysed by acetyl-CoA acyltransferase: B4U37_08505, B4U37_18585.
- (2E)-5-Methylhexa-2,4-dienoyl-CoA <=> 3-Hydroxy-5-methylhex-4-enoyl-CoA. (2E)-5-Methylhexa-2,4-dienoyl-CoA + H2O <=> 3-Hydroxy-5-methylhex-4-enoyl-CoA (R08093, EC 4.2.1.17). Catalysed by enoyl-CoA hydratase: B4U37_11785.
- 5-Methyl-3-oxo-4-hexenoyl-CoA <=> 3-Methylcrotonyl-CoA. 5-Methyl-3-oxo-4-hexenoyl-CoA + CoA <=> 3-Methylcrotonyl-CoA + Acetyl-CoA (R08095, EC 2.3.1.16). Catalysed by acetyl-CoA acyltransferase: B4U37_08505, B4U37_18585.
- O-Phospho-L-serine <=> 3-Phosphonooxypyruvate. O-Phospho-L-serine + 2-Oxoglutarate <=> 3-Phosphonooxypyruvate + L-Glutamate (R04173, EC 2.6.1.52). Catalysed by phosphoserine aminotransferase: B4U37_06420.
- 2,3,4,5-Tetrahydrodipicolinate <=> (2S,4S)-4-Hydroxy-2,3,4,5-tetrahydrodipicolinate. 2,3,4,5-Tetrahydrodipicolinate + NAD+ + H2O <=> (2S,4S)-4-Hydroxy-2,3,4,5-tetrahydrodipicolinate + NADH + H+ (R04198, EC 1.17.1.8). Catalysed by 4-hydroxy-tetrahydrodipicolinate reductase: B4U37_12680.
- 2,3,4,5-Tetrahydrodipicolinate <=> (2S,4S)-4-Hydroxy-2,3,4,5-tetrahydrodipicolinate. 2,3,4,5-Tetrahydrodipicolinate + NADP+ + H2O <=> (2S,4S)-4-Hydroxy-2,3,4,5-tetrahydrodipicolinate + NADPH + H+ (R04199, EC 1.17.1.8). Catalysed by 4-hydroxy-tetrahydrodipicolinate reductase: B4U37_12680.
- N-Succinyl-LL-2,6-diaminoheptanedioate <=> N-Succinyl-2-L-amino-6-oxoheptanedioate. N-Succinyl-LL-2,6-diaminoheptanedioate + 2-Oxoglutarate <=> N-Succinyl-2-L-amino-6-oxoheptanedioate + L-Glutamate (R04475, EC 2.6.1.17). Catalysed by acetylornithine/N-succinyldiaminopimelate aminotransferase: B4U37_11330.
- 3-Sulfocatechol <=> 2-Hydroxymuconate. 3-Sulfocatechol + Oxygen + H2O <=> 2-Hydroxymuconate + Sulfite (R07795, EC 1.13.11.2). Catalysed by catechol 2,3-dioxygenase: B4U37_05595.
- Chloroacetaldehyde <=> Chloroacetic acid. Chloroacetaldehyde + NAD+ + H2O <=> Chloroacetic acid + NADH + H+ (R05286, EC 1.2.1.3). Catalysed by aldehyde dehydrogenase (NAD+): B4U37_04090, B4U37_11775.
- Chloroacetic acid <=> Glycolate. Chloroacetic acid + H2O <=> Glycolate + Hydrochloric acid (R05287, EC 3.8.1.2). Catalysed by 2-haloacid dehalogenase: B4U37_01075.
- trans-3-Chloro-2-propene-1-ol <=> trans-3-Chloroallyl aldehyde. trans-3-Chloro-2-propene-1-ol + NAD+ <=> trans-3-Chloroallyl aldehyde + NADH + H+ (R05233, EC 1.1.1.1). Catalysed by S-(hydroxymethyl)glutathione dehydrogenase / alcohol dehydrogenase: B4U37_03370.
- trans-3-Chloroallyl aldehyde <=> trans-3-Chloroacrylic acid. trans-3-Chloroallyl aldehyde + H2O <=> trans-3-Chloroacrylic acid + 2 H+ (R05237, EC 1.2.1.3). Catalysed by aldehyde dehydrogenase (NAD+): B4U37_04090, B4U37_11775.
- cis-3-Chloro-2-propene-1-ol <=> cis-3-Chloroallyl aldehyde. cis-3-Chloro-2-propene-1-ol + NAD+ <=> cis-3-Chloroallyl aldehyde + NADH + H+ (R05234, EC 1.1.1.1). Catalysed by S-(hydroxymethyl)glutathione dehydrogenase / alcohol dehydrogenase: B4U37_03370.
- cis-3-Chloroallyl aldehyde <=> cis-3-Chloroacrylic acid. cis-3-Chloroallyl aldehyde + H2O <=> cis-3-Chloroacrylic acid + 2 H+ (R05238, EC 1.2.1.3). Catalysed by aldehyde dehydrogenase (NAD+): B4U37_04090, B4U37_11775.
- 3-Vinylcatechol <=> 2-Hydroxy-6-oxoocta-2,4,7-trienoate. 3-Vinylcatechol + Oxygen <=> 2-Hydroxy-6-oxoocta-2,4,7-trienoate (R05404, EC 1.13.11.2). Catalysed by catechol 2,3-dioxygenase: B4U37_05595.
- Benzoylacetyl-CoA <=> Benzoyl-CoA. Benzoylacetyl-CoA + CoA <=> Benzoyl-CoA + Acetyl-CoA (R05506, EC 2.3.1.16). Catalysed by acetyl-CoA acyltransferase: B4U37_08505, B4U37_18585.
- 4-Chlorocatechol <=> 5-Chloro-2-hydroxymuconic semialdehyde. 4-Chlorocatechol + Oxygen <=> 5-Chloro-2-hydroxymuconic semialdehyde (R05406, EC 1.13.11.2). Catalysed by catechol 2,3-dioxygenase: B4U37_05595.
- 1-Hydroxymethylnaphthalene <=> 1-Naphthaldehyde. 1-Hydroxymethylnaphthalene + NAD+ <=> 1-Naphthaldehyde + NADH + H+ (R06917, EC 1.1.1.1). Catalysed by S-(hydroxymethyl)glutathione dehydrogenase / alcohol dehydrogenase: B4U37_03370.
- (2-Naphthyl)methanol <=> 2-Naphthaldehyde. (2-Naphthyl)methanol + NAD+ <=> 2-Naphthaldehyde + NADH + H+ (R06927, EC 1.1.1.1). Catalysed by S-(hydroxymethyl)glutathione dehydrogenase / alcohol dehydrogenase: B4U37_03370.
- 2-Phenylacetamide <=> Phenylacetic acid. 2-Phenylacetamide + H2O <=> Phenylacetic acid + Ammonia (R02540, EC 3.5.1.4). Catalysed by amidase: B4U37_04125, B4U37_05065.
- 3-Hydroxy-5-oxohexanoate <=> 3-Hydroxy-5-oxohexanoyl-CoA. 3-Hydroxy-5-oxohexanoate + Acetyl-CoA <=> 3-Hydroxy-5-oxohexanoyl-CoA + Acetate (R07832, EC 2.8.3.8). Catalysed by acetate CoA/acetoacetate CoA-transferase alpha subunit: B4U37_11950; acetate CoA/acetoacetate CoA-transferase beta subunit: B4U37_11945.
- Benzamide <=> Benzoate. Benzamide + H2O <=> Benzoate + Ammonia (R05590, EC 3.5.1.4). Catalysed by amidase: B4U37_04125, B4U37_05065.
- scyllo-Inositol <=> 2,4,6/3,5-Pentahydroxycyclohexanone. scyllo-Inositol + NADP+ <=> 2,4,6/3,5-Pentahydroxycyclohexanone + NADPH + H+ (R09954, EC 1.1.1.-). Catalysed by scyllo-inositol 2-dehydrogenase (NADP+): B4U37_11355.
- 3,24-Dioxocholest-4-en-26-oyl-CoA <=> 3-Oxochol-4-en-24-oyl-CoA. 3,24-Dioxocholest-4-en-26-oyl-CoA + CoA <=> 3-Oxochol-4-en-24-oyl-CoA + Propanoyl-CoA (R13467, EC 2.3.1.16). Catalysed by acetyl-CoA acyltransferase: B4U37_08505, B4U37_18585.
- 3,22-Dioxochol-4-en-24-oyl-CoA <=> 3-Oxopregnene-20-carboxyl-CoA. 3,22-Dioxochol-4-en-24-oyl-CoA + CoA <=> 3-Oxopregnene-20-carboxyl-CoA + Acetyl-CoA (R13471, EC 2.3.1.16). Catalysed by acetyl-CoA acyltransferase: B4U37_08505, B4U37_18585.
- 3-[(3aS,4S,5R,7aS)-5-Hydroxy-7a-methyl-1-oxooctahydro-1H-inden-4-yl]-3-oxopropanoyl-CoA <=> (3aS,4S,5R,7aS)-5-Hydroxy-7a-methyl-1-oxooctahydro-1H-indene-4-carboxyl-CoA + Acetyl-CoA. 3-[(3aS,4S,5R,7aS)-5-Hydroxy-7a-methyl-1-oxooctahydro-1H-inden-4-yl]-3-oxopropanoyl-CoA + CoA <=> (3aS,4S,5R,7aS)-5-Hydroxy-7a-methyl-1-oxooctahydro-1H-indene-4-carboxyl-CoA + Acetyl-CoA (R13479, EC 2.3.1.16). Catalysed by acetyl-CoA acyltransferase: B4U37_08505, B4U37_18585.
- 9-Carboxy-6-methyl-3,7-dioxononanoyl-CoA <=> 7-Carboxy-4-methyl-5-oxoheptanoyl-CoA. 9-Carboxy-6-methyl-3,7-dioxononanoyl-CoA + CoA <=> 7-Carboxy-4-methyl-5-oxoheptanoyl-CoA + Acetyl-CoA (R13483, EC 2.3.1.16). Catalysed by acetyl-CoA acyltransferase: B4U37_08505, B4U37_18585.

Modules complete in this genome:
- Formaldehyde assimilation, ribulose monophosphate pathway (M00345)
- Pentose phosphate pathway, non-oxidative phase, fructose-6P => ribose-5P (M00007)
- Catechol meta-cleavage, catechol => acetyl-CoA / 4-methylcatechol => propanoyl-CoA (M00569)
- Phosphate acetyltransferase-acetate kinase pathway, acetyl-CoA => acetate (M00579)
